One subsystem of EMBL GEMs Vibrio parahaemolyticus RIMD 2210633, a genome-scale metabolic model of Vibrio parahaemolyticus RIMD 2210633: 9 reactions and 14 genes.
The model file names no subsystems; reactions are grouped by the subsystem or pathway that their identifiers have in BiGG, VMH, KEGG or MetaCyc, so a group may be only a fragment of its pathway.

1. Alanine racemase, EC 5.1.1.1
   L-Alanine <-> D-Alanine  (cytosol)
   Genes: NP_799113.1 or NP_800511.1

2. D-Amino acid dehydrogenase, EC 1.4.99.1
   D-Alanine + Flavin adenine dinucleotide oxidized + H2O -> Flavin adenine dinucleotide reduced + Ammonium + Pyruvate  (cytosol)
   Genes: NP_797002.1

3. L-alanine transaminase, EC 2.6.1.2
   2-Oxoglutarate + L-Alanine <-> L-Glutamate + Pyruvate  (cytosol)
   Genes: NP_797306.1 or NP_798274.1

4. Aspartate transaminase, EC 2.6.1.1
   2-Oxoglutarate + L-Aspartate <-> L-Glutamate + Oxaloacetate  (cytosol)
   Genes: NP_798274.1 or NP_798279.2 or NP_799745.1 or NP_799909.1

5. Aspartate semialdehyde dehydrogenase  irreversible, EC 1.2.1.11
   4-Phospho-L-aspartate + H+ + Nicotinamide adenine dinucleotide phosphate - reduced -> L-Aspartate 4-semialdehyde + Nicotinamide adenine dinucleotide phosphate + Phosphate  (cytosol)
   Genes: NP_798503.1

6. L-asparaginase, EC 3.5.1.38
   L-Asparagine + H2O -> L-Aspartate + Ammonium  (periplasm)
   Genes: NP_798532.1 or NP_799884.1

7. L-asparaginase, EC 3.5.1.38
   L-Asparagine + H2O -> L-Aspartate + Ammonium  (cytosol)
   Genes: NP_798532.1 or NP_799160.1 or NP_799884.1

8. Asparagine synthase (glutamine-hydrolysing), EC 6.3.5.4
   L-Aspartate + ATP + L-Glutamine + H2O -> AMP + L-Asparagine + L-Glutamate + H+ + Diphosphate  (cytosol)
   Genes: NP_797205.1

9. L-aspartase, EC 4.3.1.1
   L-Aspartate -> Fumarate + Ammonium  (cytosol)
   Genes: NP_799242.1

Genes: NP_799113.1, NP_800511.1, NP_797306.1, NP_798274.1, NP_798503.1, NP_798532.1, NP_799160.1, NP_799884.1, NP_797205.1, NP_799242.1, NP_798279.2, NP_799745.1, NP_799909.1, NP_797002.1

Subsystem: Alanine and Aspartate Metabolism